blankName (saracardoso/Metabolic_Models): Starch and sucrose metabolism
Organism: Homo sapiens
38 reactions and 31 genes.

reaction | equation | compartment | EC | gene rule | PMID
MAR04122 | H2O + 2 NAD+ + UDP-glucose => 3 H+ + 2 NADH + UDP-glucuronate | cytosol | 1.1.1.22 | UGDH | 9737970, 9850599
MAR04837 | H2O + trehalose => 2 glucose | extracellular | 3.2.1.28 | TREH or PGGHG | 5125320, 8222277, 8773341, 9427547 Closed in the default model.
MAR09727 | UDP-glucose => H+ + UDP + glycogen | cytosol | 2.4.1.11 | GYS1 or GYS2 or PPP1R3C or PPP1R3B | - Closed in the default model.
MAR08568 | H2O + maltodecaose => fructose + maltononaose | cytosol | 3.2.1.1 | LYZL1 or AMY1B or AMY1C or AMY1A or AMY2B or AMY2A | - Closed in the default model.
MAR08570 | 2 H2O + maltononaose => 2 fructose + maltoheptaose | cytosol | 3.2.1.1 | LYZL1 or AMY1B or AMY1C or AMY1A or AMY2B or AMY2A | - Closed in the default model.
MAR08572 | H2O + maltoheptaose => fructose + maltohexaose | cytosol | 3.2.1.1 | LYZL1 or AMY1B or AMY1C or AMY1A or AMY2B or AMY2A | - Closed in the default model.
MAR08574 | H2O + maltohexaose => fructose + maltopentaose | cytosol | 3.2.1.1 | LYZL1 or AMY1B or AMY1C or AMY1A or AMY2B or AMY2A | - Closed in the default model.
MAR08576 | H2O + maltopentaose => fructose + maltotetraose | cytosol | 3.2.1.1 | LYZL1 or AMY1B or AMY1C or AMY1A or AMY2B or AMY2A | - Closed in the default model.
MAR08578 | H2O + maltotetraose => fructose + maltotriose | cytosol | 3.2.1.1 | LYZL1 or AMY1B or AMY1C or AMY1A or AMY2B or AMY2A | -
MAR08591 | H2O + maltotriose => glucose + maltose | cytosol | 3.2.1.20 | GANC or MGAM | - Closed in the default model.
MAR08582 | H2O + maltose => 2 fructose | cytosol | 3.2.1.1 | LYZL1 or AMY1B or AMY1C or AMY1A or AMY2B or AMY2A | - Closed in the default model.
MAR08587 | H2O + maltose => 2 glucose | cytosol | 3.2.1.20 | GANC or MGAM | - Closed in the default model.
MAR08580 | H2O + maltotriose => fructose + maltose | cytosol | 3.2.1.1 | LYZL1 or AMY1B or AMY1C or AMY1A or AMY2B or AMY2A | - Closed in the default model.
MAR08569 | H2O + maltodecaose => glucose + maltononaose | extracellular | 3.2.1.1 | LYZL1 or AMY1B or AMY1C or AMY1A or AMY2B or AMY2A | - Closed in the default model.
MAR08571 | 2 H2O + maltononaose => 2 glucose + maltoheptaose | extracellular | 3.2.1.1 | LYZL1 or AMY1B or AMY1C or AMY1A or AMY2B or AMY2A | - Closed in the default model.
MAR08573 | H2O + maltoheptaose => glucose + maltohexaose | extracellular | 3.2.1.1 | LYZL1 or AMY1B or AMY1C or AMY1A or AMY2B or AMY2A | - Closed in the default model.
MAR08575 | H2O + maltohexaose => glucose + maltopentaose | extracellular | 3.2.1.1 | LYZL1 or AMY1B or AMY1C or AMY1A or AMY2B or AMY2A | - Closed in the default model.
MAR08577 | H2O + maltopentaose => glucose + maltotetraose | extracellular | 3.2.1.1 | LYZL1 or AMY1B or AMY1C or AMY1A or AMY2B or AMY2A | - Closed in the default model.
MAR08579 | H2O + maltotetraose => glucose + maltotriose | extracellular | 3.2.1.1 | LYZL1 or AMY1B or AMY1C or AMY1A or AMY2B or AMY2A | - Closed in the default model.
MAR08581 | H2O + maltotriose => glucose + maltose | extracellular | 3.2.1.1 | LYZL1 or AMY1B or AMY1C or AMY1A or AMY2B or AMY2A | - Closed in the default model.
MAR03989 | H2O + maltose => 2 glucose | extracellular | 3.2.1.20 | CAPN3 or GAA or GANC or MGAM | 1885588, 2141837, 3128290, 6362728, 7358666 Closed in the default model.
MAR08592 | H2O + maltotriose => glucose + maltose | lysosome | 3.2.1.20 | GAA | -
MAR08589 | H2O + maltose => 2 glucose | lysosome | 3.2.1.20 | GAA | -
MAR08583 | 8 H2O + starch structure 1 => 8 glucose + starch structure 2 | extracellular | 3.2.1.3 | MGAM | - Closed in the default model.
MAR08584 | H2O + starch structure 2 => glucose + maltose | extracellular | 3.2.1.10 | SI | - Closed in the default model.
Alpha-Amylase, Extracellular (Glygn2 -> Glygn4) | 8 H2O + glycogenin G4G7 => 8 glucose + Glycogen, Structure 4 (Glycogenin-1,6-{2[1,4-Glc], [1,4-Glc]}) | extracellular | 3.2.1.1 | (SLC7A9 and SLC3A1) or SLC3A2 or AMY1B or AMY1C or AMY1A or AMY2B or AMY2A | - Closed in the default model.
Oligo-1, 6-Glucosidase (Glygn4 -> Glygn5), Extracellular | H2O + Glycogen, Structure 4 (Glycogenin-1,6-{2[1,4-Glc], [1,4-Glc]}) => glucose + Glycogen, Structure 5 (Glycogenin-2[1,4-Glc]) | extracellular | 3.2.1.10 | SI | - Closed in the default model.
Alpha, Alpha-Trehalase | H2O + trehalose => 2 glucose | cytosol | 3.2.1.28 | TREH or PGGHG | - Closed in the default model.
UDPglucose Pyrophosphohydrolase | H2O + UDP-glucose => 2 H+ + UMP + glucose-1-phosphate | extracellular | 3.6.1.45 | ENPP3 or ENPP1 | 11579996, 11946484, 12429023, 12846830, 1315502, 2822037, 2848456, 3001038, 4403504, 7532398, 7860751, 8001561
MAR05395 | glycogenin + 8 UDP-glucose => glycogenin G8 + 8 H+ + 8 UDP | cytosol | 2.4.1.186 | GYG2 or GYG1 | 12133002, 4475632, 5810070
MAR05396 | glycogenin G8 + 3 UDP-glucose => glycogenin G11 + 3 H+ + 3 UDP | cytosol | 2.4.1.11 | GYG2 or GYS1 or GYS2 or GYG1 | 12133002, 4475632, 5810070
MAR05397 | glycogenin G11 => glycogenin G4G7 | cytosol | 2.4.1.18 | GBE1 | 12133002, 4475632, 5810070
MAR05398 | glycogenin G4G7 + 3 Pi => 3 glucose-1-phosphate + glycogenin G4G4 | cytosol | 2.4.1.1 | PYGM or PYGL or PYGB | 12133002, 4475632, 5810070
MAR08585 | 1,3-bisphospho-D-glycerate + glucose-1-phosphate => 3-phospho-D-glycerate + glucose-1,6-bisphosphate | cytosol | 2.7.1.106 | PGM2L1 | -
MAR05399 | glycogenin G4G4 => glycogenin G7G1 | cytosol | 2.4.1.25 | AGL | 12133002, 4475632, 5810070
MAR05400 | glycogenin G7G1 + H2O => glucose + glycogenin G7 | cytosol | 3.2.1.33 | AGL | 12133002, 4475632, 5810070
MAR05401 | glycogenin G7 + 7 Pi => 7 glucose-1-phosphate + glycogenin | cytosol | 2.4.1.1 | PYGM or PYGL or PYGB | 12133002, 4475632, 5810070
Glycogen Debranching Enzyme | glycogenin G4G4 + H2O => glucose + glycogenin G7 | cytosol | 3.2.1.33 | AGL | 1374391